Cell Envelope Biosynthesis in Lautropia mirabilis ATCC 51599
Subsystem of EMBL GEMs Lautropia mirabilis ATCC 51599, a genome-scale metabolic model of Lautropia mirabilis ATCC 51599. It holds 115 reactions and 38 genes.
The model file names no subsystems; reactions are grouped by the subsystem or pathway that their identifiers have in BiGG, VMH, KEGG or MetaCyc, so a group may be only a fragment of its pathway.

1. 3-oxoacyl-[acyl-carrier-protein] reductase (n-C4:0) (3OAR40), EC 1.1.1.100
   Acetoacetyl-ACP + H+ + NADPH <-> (3R)-3-Hydroxyacyl-[acyl-carrier protein] + NADP+  (cytosol)
   Genes: fabG [WP_005671700_1] or fabG [WP_005672708_1] or EL249_RS03115 [WP_005674398_1] or WP_005674744.1

2. 3-hydroxyacyl-[acyl-carrier-protein] dehydratase (n-C4:0) (3HAD40), EC 4.2.1.58
   (3R)-3-Hydroxyacyl-[acyl-carrier protein] -> But-2-enoyl-[acyl-carrier protein] + H2O  (cytosol)
   Genes: fabA [WP_005673902_1] or WP_050782048.1

3. Enoyl-[acyl-carrier-protein] reductase (NADH) (n-C4:0) (EAR40x), EC 2.3.1.-
   But-2-enoyl-[acyl-carrier protein] + H+ + NADH -> Butyryl-ACP (n-C4:0ACP) + NAD+  (cytosol)
   Genes: fabI [WP_005673382_1]

4. 3-oxoacyl-[acyl-carrier-protein] synthase (n-C6:0) (3OAS60), EC 2.3.1.86
   Butyryl-ACP (n-C4:0ACP) + H+ + Malonyl-[acyl-carrier protein] -> 3-Oxohexanoyl-[acyl-carrier protein] + Acyl carrier protein + CO2  (cytosol)
   Genes: EL249_RS09950 [WP_005672704_1] or fabF [WP_005672710_1] or fabB [WP_005673903_1] or EL249_RS00245 [WP_005675117_1]

5. 3-oxoacyl-[acyl-carrier-protein] reductase (n-C6:0) (3OAR60), EC 2.3.1.86
   3-Oxohexanoyl-[acyl-carrier protein] + H+ + NADPH <-> (R)-3-Hydroxyhexanoyl-[acyl-carrier protein] + NADP+  (cytosol)
   Genes: fabG [WP_005671700_1] or fabG [WP_005672708_1] or EL249_RS03115 [WP_005674398_1] or WP_005674744.1

6. 3-hydroxyacyl-[acyl-carrier-protein] dehydratase (n-C6:0) (3HAD60), EC 4.2.1.59
   (R)-3-Hydroxyhexanoyl-[acyl-carrier protein] -> H2O + Trans-Hex-2-enoyl-[acyl-carrier protein]  (cytosol)
   Genes: fabA [WP_005673902_1] or WP_050782048.1

7. Enoyl-[acyl-carrier-protein] reductase (NADH) (n-C6:0) (EAR60x), EC 2.3.1.-
   H+ + NADH + Trans-Hex-2-enoyl-[acyl-carrier protein] -> Hexanoyl-ACP (n-C6:0ACP) + NAD+  (cytosol)
   Genes: fabI [WP_005673382_1]

8. 3-oxoacyl-[acyl-carrier-protein] synthase (n-C8:0) (3OAS80), EC 2.3.1.86
   H+ + Hexanoyl-ACP (n-C6:0ACP) + Malonyl-[acyl-carrier protein] -> 3-Oxooctanoyl-[acyl-carrier protein] + Acyl carrier protein + CO2  (cytosol)
   Genes: EL249_RS09950 [WP_005672704_1] or fabF [WP_005672710_1] or fabB [WP_005673903_1] or EL249_RS00245 [WP_005675117_1]

9. 3-oxoacyl-[acyl-carrier-protein] reductase (n-C8:0) (3OAR80), EC 2.3.1.86
   3-Oxooctanoyl-[acyl-carrier protein] + H+ + NADPH <-> (R)-3-Hydroxyoctanoyl-[acyl-carrier protein] + NADP+  (cytosol)
   Genes: fabG [WP_005671700_1] or fabG [WP_005672708_1] or EL249_RS03115 [WP_005674398_1] or WP_005674744.1

10. 3-hydroxyacyl-[acyl-carrier-protein] dehydratase (n-C8:0) (3HAD80), EC 4.2.1.59
   (R)-3-Hydroxyoctanoyl-[acyl-carrier protein] -> H2O + Trans-Oct-2-enoyl-[acyl-carrier protein]  (cytosol)
   Genes: fabA [WP_005673902_1] or WP_050782048.1

11. Enoyl-[acyl-carrier-protein] reductase (NADH) (n-C8:0) (EAR80x), EC 2.3.1.-
   H+ + NADH + Trans-Oct-2-enoyl-[acyl-carrier protein] -> NAD+ + Octanoyl-ACP (n-C8:0ACP)  (cytosol)
   Genes: fabI [WP_005673382_1]

12. 3-oxoacyl-[acyl-carrier-protein] synthase (n-C10:0) (3OAS100), EC 2.3.1.86
   H+ + Malonyl-[acyl-carrier protein] + Octanoyl-ACP (n-C8:0ACP) -> 3-Oxodecanoyl-[acyl-carrier protein] + Acyl carrier protein + CO2  (cytosol)
   Genes: EL249_RS09950 [WP_005672704_1] or fabF [WP_005672710_1] or fabB [WP_005673903_1] or EL249_RS00245 [WP_005675117_1]

13. 3-oxoacyl-[acyl-carrier-protein] reductase (n-C10:0) (3OAR100), EC 2.3.1.86
   3-Oxodecanoyl-[acyl-carrier protein] + H+ + NADPH <-> (R)-3-Hydroxydecanoyl-[acyl-carrier protein] + NADP+  (cytosol)
   Genes: fabG [WP_005671700_1] or fabG [WP_005672708_1] or EL249_RS03115 [WP_005674398_1] or WP_005674744.1

14. 3-hydroxyacyl-[acyl-carrier-protein] dehydratase (n-C10:0) (3HAD100), EC 4.2.1.59
   (R)-3-Hydroxydecanoyl-[acyl-carrier protein] -> H2O + Trans-Dec-2-enoyl-[acyl-carrier protein]  (cytosol)
   Genes: fabA [WP_005673902_1] or WP_050782048.1

15. Enoyl-[acyl-carrier-protein] reductase (NADH) (n-C10:0) (EAR100x), EC 2.3.1.-
   H+ + NADH + Trans-Dec-2-enoyl-[acyl-carrier protein] -> Decanoyl-ACP (n-C10:0ACP) + NAD+  (cytosol)
   Genes: fabI [WP_005673382_1]

16. 3-oxoacyl-[acyl-carrier-protein] synthase (n-C12:0) (3OAS120), EC 2.3.1.86
   Decanoyl-ACP (n-C10:0ACP) + H+ + Malonyl-[acyl-carrier protein] -> 3-Oxododecanoyl-[acyl-carrier protein] + Acyl carrier protein + CO2  (cytosol)
   Genes: EL249_RS09950 [WP_005672704_1] or fabF [WP_005672710_1] or fabB [WP_005673903_1] or EL249_RS00245 [WP_005675117_1]

17. 3-oxoacyl-[acyl-carrier-protein] reductase (n-C12:0) (3OAR120), EC 2.3.1.86
   3-Oxododecanoyl-[acyl-carrier protein] + H+ + NADPH <-> (R)-3-Hydroxydodecanoyl-[acyl-carrier protein] + NADP+  (cytosol)
   Genes: fabG [WP_005671700_1] or fabG [WP_005672708_1] or EL249_RS03115 [WP_005674398_1] or WP_005674744.1

18. 3-hydroxyacyl-[acyl-carrier-protein] dehydratase (n-C12:0) (3HAD120), EC 4.2.1.59
   (R)-3-Hydroxydodecanoyl-[acyl-carrier protein] -> H2O + Trans-Dodec-2-enoyl-[acyl-carrier protein]  (cytosol)
   Genes: fabA [WP_005673902_1] or WP_050782048.1

19. Enoyl-[acyl-carrier-protein] reductase (NADH) (n-C12:0) (EAR120x), EC 2.3.1.-
   H+ + NADH + Trans-Dodec-2-enoyl-[acyl-carrier protein] -> Dodecanoyl-ACP (n-C12:0ACP) + NAD+  (cytosol)
   Genes: fabI [WP_005673382_1]

20. 3-oxoacyl-[acyl-carrier-protein] synthase (n-C14:0) (3OAS140), EC 2.3.1.86
   Dodecanoyl-ACP (n-C12:0ACP) + H+ + Malonyl-[acyl-carrier protein] -> 3-Oxotetradecanoyl-[acyl-carrier protein] + Acyl carrier protein + CO2  (cytosol)
   Genes: EL249_RS09950 [WP_005672704_1] or fabF [WP_005672710_1] or fabB [WP_005673903_1] or EL249_RS00245 [WP_005675117_1]

21. 3-oxoacyl-[acyl-carrier-protein] reductase (n-C14:0) (3OAR140), EC 2.3.1.86
   3-Oxotetradecanoyl-[acyl-carrier protein] + H+ + NADPH <-> (R)-3-Hydroxytetradecanoyl-[acyl-carrier protein] + NADP+  (cytosol)
   Genes: fabG [WP_005671700_1] or fabG [WP_005672708_1] or EL249_RS03115 [WP_005674398_1] or WP_005674744.1

22. 3-hydroxyacyl-[acyl-carrier-protein] dehydratase (n-C14:0) (3HAD140), EC 4.2.1.59
   (R)-3-Hydroxytetradecanoyl-[acyl-carrier protein] -> H2O + Trans-Tetradec-2-enoyl-[acyl-carrier protein]  (cytosol)
   Genes: fabA [WP_005673902_1] or WP_050782048.1

23. Enoyl-[acyl-carrier-protein] reductase (NADH) (n-C14:0) (EAR140x), EC 2.3.1.-
   H+ + NADH + Trans-Tetradec-2-enoyl-[acyl-carrier protein] -> Myristoyl-ACP (n-C14:0ACP) + NAD+  (cytosol)
   Genes: fabI [WP_005673382_1]

24. 3-oxoacyl-[acyl-carrier-protein] synthase (n-C16:0) (3OAS160), EC 2.3.1.86
   H+ + Malonyl-[acyl-carrier protein] + Myristoyl-ACP (n-C14:0ACP) -> 3-Oxohexadecanoyl-[acyl-carrier protein] + Acyl carrier protein + CO2  (cytosol)
   Genes: EL249_RS09950 [WP_005672704_1] or fabF [WP_005672710_1] or fabB [WP_005673903_1] or EL249_RS00245 [WP_005675117_1]

25. 3-oxoacyl-[acyl-carrier-protein] reductase (n-C16:0) (3OAR160), EC 2.3.1.86
   3-Oxohexadecanoyl-[acyl-carrier protein] + H+ + NADPH <-> R-3-hydroxypalmitoyl-[acyl-carrier protein] + NADP+  (cytosol)
   Genes: fabG [WP_005671700_1] or fabG [WP_005672708_1] or EL249_RS03115 [WP_005674398_1] or WP_005674744.1

26. 3-hydroxyacyl-[acyl-carrier-protein] dehydratase (n-C16:0) (3HAD160), EC 4.2.1.59
   R-3-hydroxypalmitoyl-[acyl-carrier protein] -> H2O + Trans-Hexadec-2-enoyl-[acyl-carrier protein]  (cytosol)
   Genes: fabA [WP_005673902_1] or WP_050782048.1

27. Enoyl-[acyl-carrier-protein] reductase (NADH) (n-C16:0) (EAR160x), EC 1.3.1.9
   H+ + NADH + Trans-Hexadec-2-enoyl-[acyl-carrier protein] -> NAD+ + Palmitoyl-ACP (n-C16:0ACP)  (cytosol)
   Genes: fabI [WP_005673382_1]

28. 3-oxoacyl-[acyl-carrier-protein] synthase (n-C18:0) (3OAS180), EC 2.3.1.41
   H+ + Malonyl-[acyl-carrier protein] + Palmitoyl-ACP (n-C16:0ACP) -> 3-Oxooctadecanoyl-[acyl-carrier protein] + Acyl carrier protein + CO2  (cytosol)
   Genes: EL249_RS09950 [WP_005672704_1] or fabF [WP_005672710_1] or fabB [WP_005673903_1] or EL249_RS00245 [WP_005675117_1]

29. 3-oxoacyl-[acyl-carrier-protein] reductase (n-C18:0) (3OAR180), EC 1.1.1.100
   3-Oxooctadecanoyl-[acyl-carrier protein] + H+ + NADPH <-> (R)-3-Hydroxyoctadecanoyl-[acyl-carrier protein] + NADP+  (cytosol)
   Genes: fabG [WP_005671700_1] or fabG [WP_005672708_1] or EL249_RS03115 [WP_005674398_1] or WP_005674744.1

30. 3-hydroxyacyl-[acyl-carrier-protein] dehydratase (n-C18:0) (3HAD180), EC 4.2.1.61
   (R)-3-Hydroxyoctadecanoyl-[acyl-carrier protein] -> H2O + Trans-octadec-2-enoyl-[acyl-carrier protein]  (cytosol)
   Genes: fabA [WP_005673902_1] or WP_050782048.1

31. Enoyl-[acyl-carrier-protein] reductase (NADH) (n-C18:0) (EAR180x), EC 1.3.1.9
   H+ + NADH + Trans-octadec-2-enoyl-[acyl-carrier protein] -> NAD+ + Octadecanoyl-ACP (n-C18:0ACP)  (cytosol)
   Genes: fabI [WP_005673382_1]

32. Enoyl-[acyl-carrier-protein] reductase (NADPH) (n-C18:0) (EAR180y), EC 1.3.1.10
   H+ + NADPH + Trans-octadec-2-enoyl-[acyl-carrier protein] -> NADP+ + Octadecanoyl-ACP (n-C18:0ACP)  (cytosol)
   Genes: fabI [WP_005673382_1]

33. Acyl-[acyl-carrier-protein] synthetase (n-C14:0) (AACPS1), EC 6.2.1.20
   Acyl carrier protein + ATP + Tetradecanoate (n-C14:0) -> AMP + Myristoyl-ACP (n-C14:0ACP) + Diphosphate  (cytosol)
   Genes: WP_083799453.1

34. Acyl-[acyl-carrier-protein] synthetase  (n-C14:1) (AACPS2), EC 6.2.1.20
   Acyl carrier protein + ATP + Tetradecenoate (n-C14:1) -> AMP + Diphosphate + Cis-tetradec-7-enoyl-[acyl-carrier protein] (n-C14:1)  (cytosol)
   Genes: WP_083799453.1

35. 3-oxoacyl-[acyl-carrier-protein] synthase (n-C16:1) (3OAS161), EC 2.3.1.41
   H+ + Malonyl-[acyl-carrier protein] + Cis-tetradec-7-enoyl-[acyl-carrier protein] (n-C14:1) -> 3-oxo-cis-palm-9-eoyl-[acyl-carrier protein] + Acyl carrier protein + CO2  (cytosol)
   Genes: EL249_RS09950 [WP_005672704_1] or fabF [WP_005672710_1] or fabB [WP_005673903_1] or EL249_RS00245 [WP_005675117_1]

36. 3-oxoacyl-[acyl-carrier-protein] reductase (n-C16:1) (3OAR161), EC 1.1.1.100
   3-oxo-cis-palm-9-eoyl-[acyl-carrier protein] + H+ + NADPH -> (R)-3-hydroxy-cis-palm-9-eoyl-[acyl-carrier protein] + NADP+  (cytosol)
   Genes: fabG [WP_005671700_1] or fabG [WP_005672708_1] or EL249_RS03115 [WP_005674398_1] or WP_005674744.1

37. 3-hydroxyacyl-[acyl-carrier-protein] dehydratase (n-C16:1) (3HAD161), EC 4.2.1.61
   (R)-3-hydroxy-cis-palm-9-eoyl-[acyl-carrier protein] -> H2O + Trans-3-cis-9-palmitoleoyl-[acyl-carrier protein]  (cytosol)
   Genes: fabA [WP_005673902_1] or WP_050782048.1

38. Enoyl-[acyl-carrier-protein] reductase (NADH) (n-C16:1) (EAR161x), EC 1.3.1.9
   H+ + NADH + Trans-3-cis-9-palmitoleoyl-[acyl-carrier protein] -> Cis-hexadec-9-enoyl-[acyl-carrier protein] (n-C16:1) + NAD+  (cytosol)
   Genes: fabI [WP_005673382_1]

39. 3-oxoacyl-[acyl-carrier-protein] synthase (n-C18:1) (3OAS181), EC 2.3.1.179
   H+ + Cis-hexadec-9-enoyl-[acyl-carrier protein] (n-C16:1) + Malonyl-[acyl-carrier protein] -> 3-oxo-cis-vacc-11-enoyl-[acyl-carrier protein] + Acyl carrier protein + CO2  (cytosol)
   Genes: EL249_RS09950 [WP_005672704_1] or fabF [WP_005672710_1] or fabB [WP_005673903_1] or EL249_RS00245 [WP_005675117_1]

40. 3-oxoacyl-[acyl-carrier-protein] reductase (n-C18:1) (3OAR181), EC 1.1.1.100
   3-oxo-cis-vacc-11-enoyl-[acyl-carrier protein] + H+ + NADPH -> (R)-3-hydroxy-cis-vacc-11-enoyl-[acyl-carrier protein] + NADP+  (cytosol)
   Genes: fabG [WP_005671700_1] or fabG [WP_005672708_1] or EL249_RS03115 [WP_005674398_1] or WP_005674744.1

41. 3-hydroxyacyl-[acyl-carrier-protein] dehydratase (n-C18:1) (3HAD181), EC 4.2.1.61
   (R)-3-hydroxy-cis-vacc-11-enoyl-[acyl-carrier protein] -> H2O + Trans-3-cis-11-vacceoyl-[acyl-carrier protein]  (cytosol)
   Genes: fabA [WP_005673902_1] or WP_050782048.1

42. Enoyl-[acyl-carrier-protein] reductase (NADH) (n-C18:1) (EAR181x), EC 1.3.1.9
   H+ + NADH + Trans-3-cis-11-vacceoyl-[acyl-carrier protein] -> NAD+ + Cis-octadec-11-enoyl-[acyl-carrier protein] (n-C18:1)  (cytosol)
   Genes: fabI [WP_005673382_1]

43. Enoyl-[acyl-carrier-protein] reductase (NADPH) (n-C18:1) (EAR181y), EC 1.3.1.10
   H+ + NADPH + Trans-3-cis-11-vacceoyl-[acyl-carrier protein] -> NADP+ + Cis-octadec-11-enoyl-[acyl-carrier protein] (n-C18:1)  (cytosol)
   Genes: fabI [WP_005673382_1]

44. Acyl-[acyl-carrier-protein] synthetase  (n-C16:0) (AACPS3), EC 6.2.1.20
   Acyl carrier protein + ATP + Hexadecanoate (n-C16:0) -> AMP + Palmitoyl-ACP (n-C16:0ACP) + Diphosphate  (cytosol)
   Genes: WP_083799453.1

45. Acyl-[acyl-carrier-protein] synthetase  (n-C16:1) (AACPS4)
   Acyl carrier protein + ATP + Hexadecenoate (n-C16:1) -> AMP + Cis-hexadec-9-enoyl-[acyl-carrier protein] (n-C16:1) + Diphosphate  (cytosol)
   Genes: WP_083799453.1

46. Acyl-[acyl-carrier-protein] synthetase  (n-C18:1) (AACPS5)
   Acyl carrier protein + ATP + Octadecenoate (n-C18:1) -> AMP + Cis-octadec-11-enoyl-[acyl-carrier protein] (n-C18:1) + Diphosphate  (cytosol)
   Genes: WP_083799453.1

47. Acyl-[acyl-carrier-protein] synthetase  (n-C18:0) (AACPS6), EC 6.2.1.20
   Acyl carrier protein + ATP + Octadecanoate (n-C18:0) -> AMP + Octadecanoyl-ACP (n-C18:0ACP) + Diphosphate  (cytosol)
   Genes: WP_083799453.1

48. Acyl-[acyl-carrier-protein] synthetase  (n-C12:0) (AACPS7), EC 6.2.1.
   Acyl carrier protein + ATP + Dodecanoate (n-C12:0) -> AMP + Dodecanoyl-ACP (n-C12:0ACP) + Diphosphate  (cytosol)
   Genes: WP_083799453.1

49. Acyl-[acyl-carrier-protein] synthetase  (n-C10:0) (AACPS8), EC 6.2.1.20
   Acyl carrier protein + ATP + Decanoate (n-C10:0) -> AMP + Decanoyl-ACP (n-C10:0ACP) + Diphosphate  (cytosol)
   Genes: WP_083799453.1

50. Fatty-acyl-ACP hydrolase (FA100ACPHi), EC 3.1.2.21
   Decanoyl-ACP (n-C10:0ACP) + H2O -> Acyl carrier protein + Decanoate (n-C10:0) + H+  (cytosol)

51. Acyl-[acyl-carrier-protein] synthetase  (n-C8:0) (AACPS9), EC 6.2.1.
   Acyl carrier protein + ATP + Octanoate (n-C8:0) -> AMP + Octanoyl-ACP (n-C8:0ACP) + Diphosphate  (cytosol)
   Genes: WP_083799453.1

52. Fatty-acyl-ACP hydrolase (FA80ACPHi), EC 3.1.2.21
   H2O + Octanoyl-ACP (n-C8:0ACP) -> Acyl carrier protein + H+ + Octanoate (n-C8:0)  (cytosol)

53. Enoyl-[acyl-carrier-protein] reductase (NADPH) (n-C16:1) (EAR161y), EC 1.3.1.10
   H+ + NADPH + Trans-3-cis-9-palmitoleoyl-[acyl-carrier protein] -> Cis-hexadec-9-enoyl-[acyl-carrier protein] (n-C16:1) + NADP+  (cytosol)
   Genes: fabI [WP_005673382_1]

54. Enoyl-[acyl-carrier-protein] reductase (NADPH) (n-C16:0) (EAR160y), EC 1.3.1.10
   H+ + NADPH + Trans-Hexadec-2-enoyl-[acyl-carrier protein] -> NADP+ + Palmitoyl-ACP (n-C16:0ACP)  (cytosol)
   Genes: fabI [WP_005673382_1]

55. Enoyl-[acyl-carrier-protein] reductase (NADPH) (n-C14:0) (EAR140y), EC 2.3.1.86
   H+ + NADPH + Trans-Tetradec-2-enoyl-[acyl-carrier protein] -> Myristoyl-ACP (n-C14:0ACP) + NADP+  (cytosol)
   Genes: fabI [WP_005673382_1]

56. Enoyl-[acyl-carrier-protein] reductase (NADPH) (n-C12:0) (EAR120y), EC 2.3.1.86
   H+ + NADPH + Trans-Dodec-2-enoyl-[acyl-carrier protein] -> Dodecanoyl-ACP (n-C12:0ACP) + NADP+  (cytosol)
   Genes: fabI [WP_005673382_1]

57. Enoyl-[acyl-carrier-protein] reductase (NADPH) (n-C10:0) (EAR100y), EC 2.3.1.86
   H+ + NADPH + Trans-Dec-2-enoyl-[acyl-carrier protein] -> Decanoyl-ACP (n-C10:0ACP) + NADP+  (cytosol)
   Genes: fabI [WP_005673382_1]

58. Trans-2-decenoyl-ACP isomerase (T2DECAI)
   Trans-Dec-2-enoyl-[acyl-carrier protein] <-> Cis-dec-3-enoyl-[acyl-carrier protein] (n-C10:1)  (cytosol)
   Genes: fabA [WP_005673902_1]

59. 3-oxoacyl-[acyl-carrier-protein] synthase (n-C12:1) (3OAS121), EC 2.3.1.41
   Cis-dec-3-enoyl-[acyl-carrier protein] (n-C10:1) + H+ + Malonyl-[acyl-carrier protein] -> 3-oxo-cis-dodec-5-enoyl-[acyl-carrier protein] + Acyl carrier protein + CO2  (cytosol)
   Genes: EL249_RS09950 [WP_005672704_1] or fabF [WP_005672710_1] or fabB [WP_005673903_1] or EL249_RS00245 [WP_005675117_1]

60. 3-oxoacyl-[acyl-carrier-protein] reductase (n-C12:1) (3OAR121), EC 1.1.1.100
   3-oxo-cis-dodec-5-enoyl-[acyl-carrier protein] + H+ + NADPH -> (R)-3-hydroxy-cis-dodec-5-enoyl-[acyl-carrier protein] + NADP+  (cytosol)
   Genes: fabG [WP_005671700_1] or fabG [WP_005672708_1] or EL249_RS03115 [WP_005674398_1] or WP_005674744.1

61. 3-hydroxyacyl-[acyl-carrier-protein] dehydratase (n-C12:1) (3HAD121), EC 4.2.1.61
   (R)-3-hydroxy-cis-dodec-5-enoyl-[acyl-carrier protein] -> H2O + Trans-3-cis-5-dodecenoyl-[acyl-carrier protein]  (cytosol)
   Genes: fabA [WP_005673902_1] or WP_050782048.1

62. Enoyl-[acyl-carrier-protein] reductase (NADH) (n-C12:1) (EAR121x), EC 1.3.1.9
   H+ + NADH + Trans-3-cis-5-dodecenoyl-[acyl-carrier protein] -> Cis-dodec-5-enoyl-[acyl-carrier protein] (n-C12:1) + NAD+  (cytosol)
   Genes: fabI [WP_005673382_1]

63. 3-oxoacyl-[acyl-carrier-protein] synthase (n-C14:1) (3OAS141), EC 2.3.1.41
   Cis-dodec-5-enoyl-[acyl-carrier protein] (n-C12:1) + H+ + Malonyl-[acyl-carrier protein] -> 3-oxo-cis-myristol-7-eoyl-[acyl-carrier protein] + Acyl carrier protein + CO2  (cytosol)
   Genes: EL249_RS09950 [WP_005672704_1] or fabF [WP_005672710_1] or fabB [WP_005673903_1] or EL249_RS00245 [WP_005675117_1]

64. 3-oxoacyl-[acyl-carrier-protein] reductase (n-C14:1) (3OAR141), EC 1.1.1.100
   3-oxo-cis-myristol-7-eoyl-[acyl-carrier protein] + H+ + NADPH -> (R)-3-hydroxy-cis-myristol-7-eoyl-[acyl-carrier protein] + NADP+  (cytosol)
   Genes: fabG [WP_005671700_1] or fabG [WP_005672708_1] or EL249_RS03115 [WP_005674398_1] or WP_005674744.1

65. 3-hydroxyacyl-[acyl-carrier-protein] dehydratase (n-C14:1) (3HAD141), EC 4.2.1.61
   (R)-3-hydroxy-cis-myristol-7-eoyl-[acyl-carrier protein] -> H2O + Trans-3-cis-7-myristoleoyl-[acyl-carrier protein]  (cytosol)
   Genes: fabA [WP_005673902_1] or WP_050782048.1

66. Enoyl-[acyl-carrier-protein] reductase (NADH) (n-C14:1) (EAR141x), EC 1.3.1.9
   H+ + NADH + Trans-3-cis-7-myristoleoyl-[acyl-carrier protein] -> NAD+ + Cis-tetradec-7-enoyl-[acyl-carrier protein] (n-C14:1)  (cytosol)
   Genes: fabI [WP_005673382_1]

67. Enoyl-[acyl-carrier-protein] reductase (NADPH) (n-C14:1) (EAR141y), EC 1.3.1.10
   H+ + NADPH + Trans-3-cis-7-myristoleoyl-[acyl-carrier protein] -> NADP+ + Cis-tetradec-7-enoyl-[acyl-carrier protein] (n-C14:1)  (cytosol)
   Genes: fabI [WP_005673382_1]

68. Enoyl-[acyl-carrier-protein] reductase (NADPH) (n-C12:1) (EAR121y), EC 1.3.1.10
   H+ + NADPH + Trans-3-cis-5-dodecenoyl-[acyl-carrier protein] -> Cis-dodec-5-enoyl-[acyl-carrier protein] (n-C12:1) + NADP+  (cytosol)
   Genes: fabI [WP_005673382_1]

69. Enoyl-[acyl-carrier-protein] reductase (NADPH) (n-C8:0) (EAR80y), EC 2.3.1.86
   H+ + NADPH + Trans-Oct-2-enoyl-[acyl-carrier protein] -> NADP+ + Octanoyl-ACP (n-C8:0ACP)  (cytosol)
   Genes: fabI [WP_005673382_1]

70. Enoyl-[acyl-carrier-protein] reductase (NADPH) (n-C6:0) (EAR60y), EC 2.3.1.86
   H+ + NADPH + Trans-Hex-2-enoyl-[acyl-carrier protein] -> Hexanoyl-ACP (n-C6:0ACP) + NADP+  (cytosol)
   Genes: fabI [WP_005673382_1]

71. Enoyl-[acyl-carrier-protein] reductase (NADPH) (n-C4:0) (EAR40y), EC 2.3.1.86
   But-2-enoyl-[acyl-carrier protein] + H+ + NADPH -> Butyryl-ACP (n-C4:0ACP) + NADP+  (cytosol)
   Genes: fabI [WP_005673382_1]

72. D-alanine-D-alanine ligase (reversible) (ALAALAr), EC 6.3.2.4
   2 D-Alanine + ATP <-> ADP + D-Alanyl-D-alanine + H+ + Phosphate  (cytosol)
   Genes: EL249_RS04200 [WP_005674153_1]

73. UDP-N-acetylmuramoyl-L-alanyl-D-glutamyl-meso-2,6-diaminopimeloyl-D-alanyl-D-alanine synthetase (UGMDDS), EC 6.3.2.10
   D-Alanyl-D-alanine + ATP + UDP-N-acetylmuramoyl-L-alanyl-D-gamma-glutamyl-meso-2,6-diaminopimelate -> ADP + H+ + Phosphate + UDP-N-acetylmuramoyl-L-alanyl-D-glutamyl-meso-2,6-diaminopimeloyl-D-alanyl-D-alanine  (cytosol)
   Genes: EL249_RS04170 [WP_005674159_1]

74. Phospho-N-acetylmuramoyl-pentapeptide-transferase (meso-2,6-diaminopimelate) (PAPPT3), EC 2.7.8.13
   Undecaprenyl phosphate + UDP-N-acetylmuramoyl-L-alanyl-D-glutamyl-meso-2,6-diaminopimeloyl-D-alanyl-D-alanine -> Undecaprenyl-diphospho-N-acetylmuramoyl-L-alanyl-D-glutamyl-meso-2,6-diaminopimeloyl-D-alanyl-D-alanine + UMP  (cytosol)
   Genes: mraY [WP_005674158_1]

75. UDP-N-acetylglucosamine-N-acetylmuramyl-(pentapeptide)pyrophosphoryl-undecaprenol N-acetylglucosamine transferase (UAGPT3), EC 2.4.1.227
   UDP-N-acetyl-D-glucosamine + Undecaprenyl-diphospho-N-acetylmuramoyl-L-alanyl-D-glutamyl-meso-2,6-diaminopimeloyl-D-alanyl-D-alanine -> H+ + Undecaprenyl-diphospho-N-acetylmuramoyl-(N-acetylglucosamine)-L-ala-D-glu-meso-2,6-diaminopimeloyl-D-ala-D-ala + UDP  (cytosol)
   Genes: murG [WP_005674155_1]

76. Fatty-acid-CoA ligase (decanoate transport via vectoral Co-A coupling) (FACOAL100t2pp)
   ATP [cytosol] + CoA [cytosol] + Decanoate (n-C10:0) [periplasm] + H+ [periplasm] -> AMP [cytosol] + Decanoyl-CoA (n-C10:0CoA) [cytosol] + H+ [cytosol] + Diphosphate [cytosol]
   Genes: EL249_RS13000 [WP_050782002_1]

77. Fatty-acid-CoA ligase (dodecanoate transport via vectoral Co-A coupling) (FACOAL120t2pp)
   ATP [cytosol] + CoA [cytosol] + Dodecanoate (n-C12:0) [periplasm] + H+ [periplasm] -> AMP [cytosol] + Dodecanoyl-CoA (n-C12:0CoA) [cytosol] + H+ [cytosol] + Diphosphate [cytosol]
   Genes: EL249_RS13000 [WP_050782002_1]

78. Fatty-acid-CoA ligase (tetradecanoate transport via vectoral Co-A coupling) (FACOAL140t2pp)
   ATP [cytosol] + CoA [cytosol] + H+ [periplasm] + Tetradecanoate (n-C14:0) [periplasm] -> AMP [cytosol] + H+ [cytosol] + Diphosphate [cytosol] + Tetradecanoyl-CoA (n-C14:0CoA) [cytosol]
   Genes: EL249_RS13000 [WP_050782002_1]

79. Fatty-acid-CoA thioesterase (tetradecanoate) (FACOAE140), EC 3.1.2.2
   H2O + Tetradecanoyl-CoA (n-C14:0CoA) -> CoA + H+ + Tetradecanoate (n-C14:0)  (cytosol)
   Genes: WP_005674187.1

80. Fatty-acid-CoA ligase (tetradecenoate transport via vectoral Co-A coupling) (FACOAL141t2pp)
   ATP [cytosol] + CoA [cytosol] + H+ [periplasm] + Tetradecenoate (n-C14:1) [periplasm] -> AMP [cytosol] + H+ [cytosol] + Diphosphate [cytosol] + Tetradecenoyl-CoA (n-C14:1CoA) [cytosol]
   Genes: EL249_RS13000 [WP_050782002_1]

81. Fatty-acid-CoA ligase (hexadecanoate transport via vectoral Co-A coupling) (FACOAL160t2pp)
   ATP [cytosol] + CoA [cytosol] + H+ [periplasm] + Hexadecanoate (n-C16:0) [periplasm] -> AMP [cytosol] + H+ [cytosol] + Palmitoyl-CoA (n-C16:0CoA) [cytosol] + Diphosphate [cytosol]
   Genes: EL249_RS13000 [WP_050782002_1]

82. Fatty-acid-CoA thioesterase (hexadecanoate) (FACOAE160), EC 3.1.2.22
   H2O + Palmitoyl-CoA (n-C16:0CoA) -> CoA + H+ + Hexadecanoate (n-C16:0)  (cytosol)
   Genes: WP_005674187.1

83. Fatty-acid-CoA ligase (hexadecenoate transport via vectoral Co-A coupling) (FACOAL161t2pp)
   ATP [cytosol] + CoA [cytosol] + H+ [periplasm] + Hexadecenoate (n-C16:1) [periplasm] -> AMP [cytosol] + H+ [cytosol] + Hexadecenoyl-CoA (n-C16:1CoA) [cytosol] + Diphosphate [cytosol]
   Genes: EL249_RS13000 [WP_050782002_1]

84. Fatty-acid-CoA thioesterase (hexadecenoate) (FACOAE161)
   H2O + Hexadecenoyl-CoA (n-C16:1CoA) -> CoA + H+ + Hexadecenoate (n-C16:1)  (cytosol)
   Genes: WP_005674187.1

85. Fatty-acid-CoA ligase (octadecanoate transport via vectoral Co-A coupling) (FACOAL180t2pp)
   ATP [cytosol] + CoA [cytosol] + H+ [periplasm] + Octadecanoate (n-C18:0) [periplasm] -> AMP [cytosol] + H+ [cytosol] + Diphosphate [cytosol] + Stearoyl-CoA (n-C18:0CoA) [cytosol]
   Genes: EL249_RS13000 [WP_050782002_1]

86. Fatty-acid-CoA ligase (octadecenoate transport via vectoral Co-A coupling) (FACOAL181t2pp)
   ATP [cytosol] + CoA [cytosol] + H+ [periplasm] + Octadecenoate (n-C18:1) [periplasm] -> AMP [cytosol] + H+ [cytosol] + Octadecenoyl-CoA (n-C18:1CoA) [cytosol] + Diphosphate [cytosol]
   Genes: EL249_RS13000 [WP_050782002_1]

87. Fatty-acid-CoA ligase (hexanoate transport via vectoral Co-A coupling) (FACOAL60t2pp)
   ATP [cytosol] + CoA [cytosol] + H+ [periplasm] + Hexanoate (n-C6:0) [periplasm] -> AMP [cytosol] + H+ [cytosol] + Hexanoyl-CoA (n-C6:0CoA) [cytosol] + Diphosphate [cytosol]
   Genes: EL249_RS13000 [WP_050782002_1]

88. Fatty-acid-CoA ligase (octanoate transport via vectoral Co-A coupling) (FACOAL80t2pp)
   ATP [cytosol] + CoA [cytosol] + H+ [periplasm] + Octanoate (n-C8:0) [periplasm] -> AMP [cytosol] + H+ [cytosol] + Octanoyl-CoA (n-C8:0CoA) [cytosol] + Diphosphate [cytosol]
   Genes: EL249_RS13000 [WP_050782002_1]

89. Glucosamine-1-phosphate N-acetyltransferase (G1PACT), EC 2.3.1.157
   Acetyl-CoA + D-Glucosamine 1-phosphate -> N-Acetyl-D-glucosamine 1-phosphate + CoA + H+  (cytosol)
   Genes: glmU [WP_005674738_1]

90. UDP-N-acetylglucosamine diphosphorylase (UAGDP), EC 2.7.7.23
   N-Acetyl-D-glucosamine 1-phosphate + H+ + UTP -> Diphosphate + UDP-N-acetyl-D-glucosamine  (cytosol)
   Genes: glmU [WP_005674738_1]

91. UDP-N-acetylglucosamine 1-carboxyvinyltransferase (UAGCVT), EC 2.5.1.7
   Phosphoenolpyruvate + UDP-N-acetyl-D-glucosamine -> Phosphate + UDP-N-acetyl-3-O-(1-carboxyvinyl)-D-glucosamine  (cytosol)
   Genes: murA [WP_005674994_1]

92. UDP-N-acetylenolpyruvoylglucosamine reductase (UAPGR), EC 1.3.1.98
   H+ + NADPH + UDP-N-acetyl-3-O-(1-carboxyvinyl)-D-glucosamine -> NADP+ + UDP-N-acetylmuramate  (cytosol)
   Genes: murB [WP_005673427_1]

93. UDP-N-acetylmuramoyl-L-alanine synthetase (UAMAS), EC 6.3.2.8
   L-Alanine + ATP + UDP-N-acetylmuramate -> ADP + H+ + Phosphate + UDP-N-acetylmuramoyl-L-alanine  (cytosol)
   Genes: murC [WP_005674154_1]

94. UDP-N-acetylmuramoyl-L-alanyl-D-glutamate synthetase (UAMAGS), EC 6.3.2.9
   ATP + D-Glutamate + UDP-N-acetylmuramoyl-L-alanine -> ADP + H+ + Phosphate + UDP-N-acetylmuramoyl-L-alanyl-D-glutamate  (cytosol)
   Genes: EL249_RS04180 [WP_040531686_1]

95. UDP-N-acetylmuramoyl-L-alanyl-D-glutamyl-meso-2,6-diaminopimelate synthetase (UAAGDS), EC 6.3.2.13
   Meso-2,6-Diaminoheptanedioate + ATP + UDP-N-acetylmuramoyl-L-alanyl-D-glutamate -> ADP + H+ + Phosphate + UDP-N-acetylmuramoyl-L-alanyl-D-gamma-glutamyl-meso-2,6-diaminopimelate  (cytosol)
   Genes: EL249_RS13470 [WP_005674160_1]

96. Alpha-D-glucose cytidylyltransferase (G1PCTYT), EC 2.7.7.33
   CTP + D-Glucose 1-phosphate + H+ <-> Diphosphate + CDP-glucose  (cytosol)
   Genes: rfbF [WP_005674852_1]

97. CDP glucose 4 6 dehydratase (CDPGLC46DH), EC 4.2.1.45
   CDP-glucose -> H2O + CDP-4-dehydro-6-deoxy-D-glucose  (cytosol)

98. CDP 4 dehydro 6 deoxyglucose reductase (CDP4D6DGLCRx)
   H+ + NADH + CDP-4-dehydro-6-deoxy-D-glucose -> H2O + NAD+ + CDP-4-dehydro-3-6-dideoxy-D-glucose  (cytosol)

99. CDP abequose synthase (CDPABEQS)
   H+ + NADH + CDP-4-dehydro-3-6-dideoxy-D-glucose -> NAD+ + CDP-abequose  (cytosol)

100. Abequosyl transferase (UDCPAT)
   CDP-abequose + Undecaprenyl diphosphate galactose-rhamnose-mannose -> CDP + H+ + Undecaprenyl diphosphate galactose-rhamnose-mannose-abequose  (cytosol)

101. O-antigen Acetyl-Transferase (OACT)
   Acetyl-CoA + Undecaprenyl diphosphate galactose-rhamnose-mannose-abequose -> CoA + Undecaprenyl diphosphate galactose-rhamnose-mannose-abequose-acetyl  (cytosol)

102. Glucose-1-phosphate thymidylyltransferase (G1PTT), EC 2.7.7.24
   DTTP + D-Glucose 1-phosphate + H+ -> DTDPglucose + Diphosphate  (cytosol)
   Genes: rfbA [WP_005671742_1] or EL249_RS05930 [WP_005673719_1] or rfbF [WP_005674852_1]

103. DTDPglucose 4,6-dehydratase (TDPGDH), EC 4.2.1.46
   DTDPglucose -> DTDP-4-dehydro-6-deoxy-D-glucose + H2O  (cytosol)
   Genes: rfbB [WP_040529557_1] or EL249_RS05935 [WP_083799505_1]

104. DTDP-4-dehydrorhamnose 3,5-epimerase (TDPDRE), EC 5.1.3.13
   DTDP-4-dehydro-6-deoxy-D-glucose -> DTDP-4-dehydro-6-deoxy-L-mannose  (cytosol)
   Genes: rfbC [WP_005671744_1]

105. DTDP-4-dehydrorhamnose reductase (TDPDRR), EC 1.1.1.133
   DTDP-4-dehydro-6-deoxy-L-mannose + H+ + NADPH -> DTDP-L-rhamnose + NADP+  (cytosol)
   Genes: rfbD [WP_005671746_1]

106. Rhamnosyl transferase (UDCPRT)
   DTDP-L-rhamnose + Undecaprenyl diphosphate galactose -> DTDP + H+ + Undecaprenyl diphosphate galactose-rhamnose  (cytosol)

107. Mannosyl transferase (UDCPMT)
   GDP-D-mannose + Undecaprenyl diphosphate galactose-rhamnose -> GDP + H+ + Undecaprenyl diphosphate galactose-rhamnose-mannose  (cytosol)

108. UTP-glucose-1-phosphate uridylyltransferase (irreversible) (GALUi), EC 2.7.7.9
   D-Glucose 1-phosphate + H+ + UTP -> Diphosphate + UDPglucose  (cytosol)
   Genes: galU [WP_005673153_1]

109. UDPglucose 6-dehydrogenase (UDPGD), EC 1.1.1.22
   H2O + 2 NAD+ + UDPglucose -> 3 H+ + 2 NADH + UDP-D-glucuronate  (cytosol)
   Genes: EL249_RS05485 [WP_005673828_1] or EL249_RS03075 [WP_005674409_1]

110. Glutamine-fructose-6-phosphate transaminase (GF6PTA), EC 2.6.1.16
   D-Fructose 6-phosphate + L-Glutamine -> D-Glucosamine 6-phosphate + L-Glutamate  (cytosol)
   Genes: glmS [WP_005674737_1]

111. Phosphoglucosamine mutase (PGAMT), EC 5.4.2.10
   D-Glucosamine 1-phosphate <-> D-Glucosamine 6-phosphate  (cytosol)
   Genes: glmM [WP_005673581_1]

112. Mannose-1-phosphate guanylyltransferase (GDP) (MAN1PT2), EC 2.7.7.22
   GDP + H+ + D-Mannose 1-phosphate -> GDP-D-mannose + Phosphate  (cytosol)
   Genes: EL249_RS05985 [WP_005673706_1]

113. Myo-inositol 1-phosphatase (MI1PP), EC 3.1.3.25
   H2O + 1D-myo-Inositol 1-phosphate -> Myo-Inositol + Phosphate  (cytosol)
   Genes: EL249_RS10355 [WP_005672570_1]

114. Undecaprenyl-diphosphatase (UDCPDP)
   H2O + Undecaprenyl diphosphate -> H+ + Phosphate + Undecaprenyl phosphate  (cytosol)
   Genes: EL249_RS12650 [WP_005671770_1]

115. Undecaprenol-phosphate galactosephosphotransferase (UDCPGT)
   2 H+ + Undecaprenyl phosphate + UDPgalactose -> UMP + Undecaprenyl diphosphate galactose  (cytosol)